Pentose phosphate pathway in Haemophilus influenzae F3031
Subsystem of AGORA2 Haemophilus influenzae F3031, a genome-scale metabolic model of Haemophilus influenzae F3031, version 2.01. It holds 16 reactions and 12 genes.
Reactions are grouped by the subsystem they have in other AGORA2 strains.

reaction | equation | compartment | EC | gene rule | PMID
DRBK: Deoxyribokinase | ATP + 2-deoxy-D-ribose -> 2-deoxy-D-ribose 5-phosphate(2-) + ADP + proton | cytoplasm | 2.7.1.15 | HIBPF_RS08760 | -
DRPAr: 2-Deoxy-D-ribose-5-phosphate acetaldehyde-lyase | 2-deoxy-D-ribose 5-phosphate(2-) <-> Acetaldehyde + Glyceraldehyde 3-phosphate | cytoplasm | 4.1.2.4 | HIBPF_RS05610 | -
TALA: Transaldolase | Glyceraldehyde 3-phosphate + Sedoheptulose 7-phosphate <-> D-Erythrose 4-phosphate + D-Fructose 6-phosphate | cytoplasm | 2.2.1.2 | 866630.3.1128_41.peg | -
FBA3: Sedoheptulose 1,7-bisphosphate D-glyceraldehyde-3-phosphate-lyase | Sedoheptulose 1,7-bisphosphate <-> Dihydroxyacetone phosphate + D-Erythrose 4-phosphate | cytoplasm | 4.1.2.13 | HIBPF_RS08675 | -
TKT2: Transketolase | D-Erythrose 4-phosphate + D-xylulose 5-phosphate(2-) <-> D-Fructose 6-phosphate + Glyceraldehyde 3-phosphate | cytoplasm | 2.2.1.1 | 866630.3.1215_42.peg | -
TKT1: Transketolase | alpha-D-Ribose 5-phosphate + D-xylulose 5-phosphate(2-) <-> Glyceraldehyde 3-phosphate + Sedoheptulose 7-phosphate | cytoplasm | 2.2.1.1 | 866630.3.1215_42.peg | -
PFK_3: ATPSedoheptulose 7-phosphate 1-phosphotransferase | ATP + Sedoheptulose 7-phosphate -> ADP + proton + Sedoheptulose 1,7-bisphosphate | cytoplasm | 2.7.1.11 | HIBPF_RS06115 | -
G6PBDH: beta-D-Glucose-6-phosphateNADP+ 1-oxoreductase | beta-D-glucose 6-phosphate + Nicotinamide adenine dinucleotide phosphate <-> 6-phospho-D-glucono-1,5-lactone + proton + Nicotinamide adenine dinucleotide phosphate - reduced | cytoplasm | 1.1.1.49 | 866630.3.1722_46.peg | -
PGL: 6-Phosphogluconolactonase | 6-phospho-D-glucono-1,5-lactone + Water -> 6-Phospho-D-gluconate + proton | cytoplasm | 3.1.1.31 | 866630.3.1723_31.peg | -
GND: Phosphogluconate Dehydrogenase | 6-Phospho-D-gluconate + Nicotinamide adenine dinucleotide phosphate -> Carbon dioxide + Nicotinamide adenine dinucleotide phosphate - reduced + D-ribulose 5-phosphate(2-) | cytoplasm | 1.1.1.351, 1.1.1.44 | 866630.3.1726_18.peg | -
RPE: Ribulose 5-Phosphate 3-Epimerase | D-ribulose 5-phosphate(2-) <-> D-xylulose 5-phosphate(2-) | cytoplasm | 5.1.3.1 | HIBPF_RS08445 | -
RPI: Ribose-5-Phosphate Isomerase | alpha-D-Ribose 5-phosphate <-> D-ribulose 5-phosphate(2-) | cytoplasm | 5.3.1.6 | 866630.3.1819_39.peg | -
G6PDH2: glucose 6-phosphate dehydrogenase | D-Glucose 6-phosphate + Nicotinamide adenine dinucleotide phosphate -> 6-phospho-D-glucono-1,5-lactone + proton + Nicotinamide adenine dinucleotide phosphate - reduced | cytoplasm | - | 866630.3.1722_46.peg | -
RBK: Ribokinase | ATP + D-ribose -> ADP + proton + alpha-D-Ribose 5-phosphate | cytoplasm | 2.7.1.15 | HIBPF_RS08760 | -
PRPPS: Phosphoribosylpyrophosphate Synthetase | ATP + alpha-D-Ribose 5-phosphate <-> AMP + proton + 5-Phospho-alpha-D-ribose 1-diphosphate | cytoplasm | 2.7.6.1 | HIBPF_RS04865 | -
XYLK: Xylulokinase | ATP + D-xylulose -> ADP + proton + D-xylulose 5-phosphate(2-) | cytoplasm | 2.7.1.17 | - | -